Cysteine Metabolism in an organism or community that the file does not name
Subsystem of iEZ481_2024 (JuBiotech/Supplement_to_Heinzel_et_al._MaxEnt_2024), a genome-scale metabolic model of an organism or community that the file does not name. It holds 9 reactions and 9 genes.

reaction | equation | compartment | EC | gene rule | PMID
cysI | 3 h2o + 3 nadp + h2s <-> 5 h + 3 nadph + so3 | cytoplasm | - | cysI | -
cysND | atp + h2o + gtp + so3 <-> pi + gdp + ppi + aps | cytoplasm | - | cysND | -
cysH_1 | trdrd + aps -> 2 h + amp + trdox + so3 | cytoplasm | - | cysH_1 | -
cysC | atp + aps <-> h + adp + paps | cytoplasm | - | cysC | -
cysH_2 | trdrd + paps -> 2 h + trdox + so3 + pap | cytoplasm | - | cysH_2 | -
unk_34 | h2o + pap -> pi + amp | cytoplasm | - | unk_34 | -
cysE | accoa + ser-L -> coa + acser | cytoplasm | - | cysE | -
cysKM | h2s + acser -> h + ac + cys-L | cytoplasm | - | cysKM | -
ureA | urea -> co2 + 2 nh3 | cytoplasm | - | ureA | -

Genes: cysI, cysKM, cysE, cysND, cysH_1, cysC, cysH_2, unk_34, ureA